A KEGG organism pathway
Organism: Kushneria marisflavi (Prokaryotes > Bacteria > other Gammaproteobacteria > Kushneria)
Projected from a reference pathway through KEGG orthologs, so not all of it need apply to this organism.

Reactions:
- trans-Cinnamate => cis-3-(3-Carboxyethenyl)-3,5-cyclohexadiene-1,2-diol. trans-Cinnamate + Oxygen + NADH + H+ <=> cis-3-(3-Carboxyethenyl)-3,5-cyclohexadiene-1,2-diol + NAD+ (R06783, EC 1.14.12.19). Catalysed by 3-phenylpropionate/trans-cinnamate dioxygenase ferredoxin reductase component: B9H00_12740.
- 5-Carboxymethyl-2-hydroxymuconate <=> 5-Carboxy-2-oxohept-3-enedioate (R04379, EC 5.3.3.10). Catalysed by 5-carboxymethyl-2-hydroxymuconate isomerase: B9H00_14045.
- 2-Oxo-2,3-dihydrofuran-5-acetate => 3-Oxoadipate. 2-Oxo-2,3-dihydrofuran-5-acetate + H2O <=> 3-Oxoadipate (R02991, EC 3.1.1.24). Catalysed by 3-oxoadipate enol-lactonase / 4-carboxymuconolactone decarboxylase: B9H00_10030.
- 3,4-Dihydroxybenzoate => 3-Carboxy-cis,cis-muconate. 3,4-Dihydroxybenzoate + Oxygen <=> 3-Carboxy-cis,cis-muconate (R01631, EC 1.13.11.3). Catalysed by protocatechuate 3,4-dioxygenase, alpha subunit: B9H00_10020; protocatechuate 3,4-dioxygenase, beta subunit: B9H00_10025.
- 3-Carboxy-cis,cis-muconate => 2-Carboxy-2,5-dihydro-5-oxofuran-2-acetate. 2-Carboxy-2,5-dihydro-5-oxofuran-2-acetate <=> 3-Carboxy-cis,cis-muconate (R03307, EC 5.5.1.2). Catalysed by 3-carboxy-cis,cis-muconate cycloisomerase: B9H00_10035.
- 2-Carboxy-2,5-dihydro-5-oxofuran-2-acetate => 2-Oxo-2,3-dihydrofuran-5-acetate. 2-Carboxy-2,5-dihydro-5-oxofuran-2-acetate <=> 2-Oxo-2,3-dihydrofuran-5-acetate + CO2 (R03470, EC 4.1.1.44). Catalysed by 4-carboxymuconolactone decarboxylase: B9H00_09735; 3-oxoadipate enol-lactonase / 4-carboxymuconolactone decarboxylase: B9H00_10030.
- Phenol => 4-Hydroxybenzoate. 4-Hydroxybenzoate <=> Phenol + CO2 (R01238, EC 4.1.1.61). Catalysed by flavin prenyltransferase: B9H00_09880.
- epsilon-Caprolactone => 6-Hydroxyhexanoic acid. epsilon-Caprolactone + H2O <=> 6-Hydroxyhexanoic acid (R03751, EC 3.1.1.17). Catalysed by gluconolactonase: B9H00_01460, B9H00_05785, B9H00_12330.
- Phenylpropanoate => cis-3-(Carboxy-ethyl)-3,5-cyclo-hexadiene-1,2-diol. Phenylpropanoate + Oxygen + NADH + H+ <=> cis-3-(Carboxy-ethyl)-3,5-cyclo-hexadiene-1,2-diol + NAD+ (R06782, EC 1.14.12.19). Catalysed by 3-phenylpropionate/trans-cinnamate dioxygenase ferredoxin reductase component: B9H00_12740.
- 1-Hydroxymethylnaphthalene => 1-Naphthaldehyde. 1-Hydroxymethylnaphthalene + NAD+ <=> 1-Naphthaldehyde + NADH + H+ (R06917, EC 1.1.1.1). Catalysed by S-(hydroxymethyl)glutathione dehydrogenase / alcohol dehydrogenase: B9H00_07705, B9H00_13805.
- (2-Naphthyl)methanol => 2-Naphthaldehyde. (2-Naphthyl)methanol + NAD+ <=> 2-Naphthaldehyde + NADH + H+ (R06927, EC 1.1.1.1). Catalysed by S-(hydroxymethyl)glutathione dehydrogenase / alcohol dehydrogenase: B9H00_07705, B9H00_13805.

This pathway is Degradation of aromatic compounds - Kushneria marisflavi.
KEGG pathway kma01220
Class: Pathway map

Microorganisms are known to be capable of degrading diverse chemical substances including man-made chemicals in the environment that are mostly aromatic compounds. This diagram illustrates combination patterns of reaction modules for biodegradation of aromatic compounds, consisting of three main types of ring dihydroxylation modules, followed by meta- or ortho-cleavage modules, together with an optional preprocessing module for converting methyl group to carboxyl group on the aromatic ring.
